Metabolic pathways - Neorhizobium sp. SOG26 (part 6 of 8)
KEGG pathway neo01100
Organism: Neorhizobium sp. SOG26 (Prokaryotes > Bacteria > Alphaproteobacteria > Neorhizobium)
Derived from the reference map by orthology, which does not show that the pathway is active here.

[Further reactions]
* L-Glutamate <=> L-Glutamine. L-Glutamine + H2O <=> L-Glutamate + Ammonia (R00256, EC 3.5.1.2, 6.3.5.5). Catalysed by glutaminase: CYG48_15590; carbamoyl-phosphate synthase large subunit: CYG48_09075; carbamoyl-phosphate synthase small subunit: CYG48_09050; phosphoribosylformylglycinamidine synthase subunit PurQ / glutaminase: CYG48_06770.
* L-Glutamate <=> D-Glutamate (R00260, EC 5.1.1.3). Catalysed by glutamate racemase: CYG48_06150.
* 2-Oxoglutarate <=> L-Glutamate. 2 L-Glutamate + NADP+ <=> L-Glutamine + 2-Oxoglutarate + NADPH + H+ (R00114, EC 1.4.1.13). Catalysed by glutamate synthase (NADPH) large chain: CYG48_11015; glutamate synthase (NADPH) small chain: gltD.
* L-Glutamate <=> (S)-1-Pyrroline-5-carboxylate. (S)-1-Pyrroline-5-carboxylate + NAD+ + 2 H2O <=> L-Glutamate + NADH + H+ (R00707, EC 1.2.1.88). Catalysed by RHH-type transcriptional regulator, proline utilization regulon repressor / proline dehydrogenase / delta 1-pyrroline-5-carboxylate dehydrogenase: putA.
* 2-Oxoglutarate <=> L-Glutamate. L-Glutamate + NAD+ + H2O <=> 2-Oxoglutarate + Ammonia + NADH + H+ (R00243, EC 1.4.1.2). Catalysed by glutamate dehydrogenase: CYG48_14910.
* Glyoxylate <=> Glycolate. Glycolate + NADP+ <=> Glyoxylate + NADPH + H+ (R00465, EC 1.1.1.79). Catalysed by glyoxylate/hydroxypyruvate reductase: CYG48_16025.
* (4R)-4-Hydroxy-2-oxoglutarate <=> L-erythro-4-Hydroxyglutamate. L-erythro-4-Hydroxyglutamate + 2-Oxoglutarate <=> (4R)-4-Hydroxy-2-oxoglutarate + L-Glutamate (R05052, EC 2.6.1.1). Catalysed by aspartate aminotransferase: CYG48_09180, CYG48_19230.
* L-erythro-4-Hydroxyglutamate <=> L-1-Pyrroline-3-hydroxy-5-carboxylate. L-1-Pyrroline-3-hydroxy-5-carboxylate + NAD+ + 2 H2O <=> L-erythro-4-Hydroxyglutamate + NADH + H+ (R04444, EC 1.2.1.88). Catalysed by RHH-type transcriptional regulator, proline utilization regulon repressor / proline dehydrogenase / delta 1-pyrroline-5-carboxylate dehydrogenase: putA.
* L-erythro-4-Hydroxyglutamate <=> L-1-Pyrroline-3-hydroxy-5-carboxylate. L-1-Pyrroline-3-hydroxy-5-carboxylate + NADP+ + 2 H2O <=> L-erythro-4-Hydroxyglutamate + NADPH + H+ (R04445, EC 1.2.1.88). Catalysed by RHH-type transcriptional regulator, proline utilization regulon repressor / proline dehydrogenase / delta 1-pyrroline-5-carboxylate dehydrogenase: putA.
* L-erythro-4-Hydroxyglutamate <=> L-4-Hydroxyglutamate semialdehyde. L-erythro-4-Hydroxyglutamate + NADH + H+ <=> L-4-Hydroxyglutamate semialdehyde + NAD+ + H2O (R05051, EC 1.2.1.88). Catalysed by RHH-type transcriptional regulator, proline utilization regulon repressor / proline dehydrogenase / delta 1-pyrroline-5-carboxylate dehydrogenase: putA.
* (4R)-4-Hydroxy-2-oxoglutarate <=> L-erythro-4-Hydroxyglutamate. D-Aspartate + (4R)-4-Hydroxy-2-oxoglutarate <=> Oxaloacetate + L-erythro-4-Hydroxyglutamate (R05053, EC 2.6.1.21). Catalysed by D-alanine transaminase: CYG48_07995, CYG48_16980.
* Glyoxylate <=> Glycolate. Glycolate + Acceptor <=> Glyoxylate + Reduced acceptor (R00476, EC 1.1.99.14). Catalysed by glycolate dehydrogenase FAD-linked subunit: CYG48_19975; glycolate dehydrogenase FAD-binding subunit: CYG48_19970; glycolate dehydrogenase iron-sulfur subunit: CYG48_19965.
* Pyridoxine <=> Pyridoxine phosphate. ATP + Pyridoxine <=> ADP + Pyridoxine phosphate (R01909, EC 2.7.1.35). Catalysed by pyridoxine kinase: CYG48_14905.
* Glycine <=> L-Threonine. L-Threonine <=> Glycine + Acetaldehyde (R00751, EC 4.1.2.48). Catalysed by threonine aldolase: CYG48_11020.
* L-Aspartate <=> D-Aspartate (R00491, EC 5.1.1.13). Catalysed by aspartate racemase: CYG48_07395.
* Pyruvate <=> (S)-Lactate. (S)-Lactate + 2 Ferricytochrome c <=> Pyruvate + 2 Ferrocytochrome c + 2 H+ (R00196, EC 1.1.2.3). Catalysed by L-lactate dehydrogenase (cytochrome): lldD (CYG48_09830).
* Acetate <=> Acetyl adenylate. ATP + Acetate <=> Diphosphate + Acetyl adenylate (R00316, EC 6.2.1.1). Catalysed by acetyl-CoA synthetase: CYG48_12655, acs.
* Acetyl adenylate <=> Acetyl-CoA. Acetyl adenylate + CoA <=> AMP + Acetyl-CoA (R00236, EC 6.2.1.1). Catalysed by acetyl-CoA synthetase: CYG48_12655, acs.
* Acetaldehyde <=> Acetate. Acetaldehyde + NAD+ + H2O <=> Acetate + NADH + H+ (R00710, EC 1.2.1.3). Catalysed by aldehyde dehydrogenase (NAD+): CYG48_19160.
* alpha-D-Ribose 1-methylphosphonate 5-triphosphate <=> alpha-D-Ribose 1-methylphosphonate 5-phosphate. alpha-D-Ribose 1-methylphosphonate 5-triphosphate + H2O <=> alpha-D-Ribose 1-methylphosphonate 5-phosphate + Diphosphate (R10186, EC 3.6.1.63). Catalysed by alpha-D-ribose 1-methylphosphonate 5-triphosphate diphosphatase: CYG48_15970.
* alpha-D-Ribose 1,2-cyclic phosphate 5-phosphate <=> D-Ribose 1,5-bisphosphate. alpha-D-Ribose 1,2-cyclic phosphate 5-phosphate + H2O <=> D-Ribose 1,5-bisphosphate (R10205, EC 3.1.4.55). Catalysed by phosphoribosyl 1,2-cyclic phosphate phosphodiesterase: CYG48_07150.
* D-Ribose 1,5-bisphosphate <=> 5-Phospho-alpha-D-ribose 1-diphosphate. D-Ribose 1,5-bisphosphate + ATP <=> 5-Phospho-alpha-D-ribose 1-diphosphate + ADP (R06836, EC 2.7.4.23). Catalysed by ribose 1,5-bisphosphokinase: phnN (CYG48_15965).
* Pyruvate <=> (R)-Lactate. (R)-Lactate + 2 Ferricytochrome c <=> Pyruvate + 2 Ferrocytochrome c + 2 H+ (R00197, EC 1.1.2.4). Catalysed by D-lactate dehydrogenase (cytochrome): CYG48_08280.
* Pyruvate <=> Acetyl-CoA. Pyruvate + CoA + NAD+ <=> Acetyl-CoA + CO2 + NADH + H+ (R00209, EC 1.2.1.104). Catalysed by pyruvate dehydrogenase E1 component subunit alpha: pdhA (CYG48_08080); pyruvate dehydrogenase E1 component subunit beta: CYG48_08075; dihydrolipoyl dehydrogenase: lpdA, CYG48_13590; pyruvate dehydrogenase E2 component (dihydrolipoyllysine-residue acetyltransferase): CYG48_08070.
* Pyruvate <=> L-Cysteine. L-Cysteine + H2O <=> Hydrogen sulfide + Pyruvate + Ammonia (R00782, EC 4.4.1.13). Catalysed by cysteine-S-conjugate beta-lyase: CYG48_06280.
* L-Cystine <=> Thiocysteine. L-Cystine + H2O <=> Pyruvate + Ammonia + Thiocysteine (R02408, EC 4.4.1.13). Catalysed by cysteine-S-conjugate beta-lyase: CYG48_06280.
* L-Cysteate <=> 3-Sulfopyruvate. L-Cysteate + 2-Oxoglutarate <=> 3-Sulfopyruvate + L-Glutamate (R02433, EC 2.6.1.1). Catalysed by aspartate aminotransferase: CYG48_09180, CYG48_19230.
* Pyruvate <=> D-Alanine. D-Alanine + 2-Oxoglutarate <=> Pyruvate + D-Glutamate (R01148, EC 2.6.1.21). Catalysed by D-alanine transaminase: CYG48_07995, CYG48_16980.
* D-Alanine <=> D-Alanyl-D-alanine. ATP + 2 D-Alanine <=> ADP + Orthophosphate + D-Alanyl-D-alanine (R01150, EC 6.3.2.4). Catalysed by D-alanine-D-alanine ligase: CYG48_08390.
* Pyruvate <=> D-Alanine. D-Amino acid + Pyruvate <=> 2-Oxo acid + D-Alanine (R01344, EC 2.6.1.21). Catalysed by D-alanine transaminase: CYG48_07995, CYG48_16980.
* Pyruvate <=> Mercaptopyruvate. Mercaptopyruvate + Thioredoxin <=> Hydrogen sulfide + Pyruvate + Thioredoxin disulfide (R03105, EC 2.8.1.2). Catalysed by thiosulfate/3-mercaptopyruvate sulfurtransferase: CYG48_05690.
* Pyruvate <=> Acetate. Pyruvate + Ubiquinone + H2O <=> Acetate + Ubiquinol + CO2 (R03145, EC 1.2.5.1). Catalysed by pyruvate dehydrogenase (quinone): CYG48_18165.
* 3-Sulfinylpyruvate <=> 3-Sulfino-L-alanine. 3-Sulfino-L-alanine + 2-Oxoglutarate <=> 3-Sulfinylpyruvate + L-Glutamate (R02619, EC 2.6.1.1). Catalysed by aspartate aminotransferase: CYG48_09180, CYG48_19230.
* L-Cysteine + [Enzyme]-cysteine <=> [Enzyme]-S-sulfanylcysteine. [Enzyme]-cysteine + L-Cysteine <=> [Enzyme]-S-sulfanylcysteine + L-Alanine (R07460, EC 2.8.1.7). Catalysed by cysteine desulfurase: CYG48_06890.
* Mercaptopyruvate <=> L-Cysteine. L-Cysteine + 2-Oxoglutarate <=> Mercaptopyruvate + Glutamate (R00896, EC 2.6.1.1). Catalysed by aspartate aminotransferase: CYG48_09180, CYG48_19230.
* Phosphoenolpyruvate <=> Pyruvate. Nucleoside triphosphate + Pyruvate <=> NDP + Phosphoenolpyruvate (R02320, EC 2.7.1.40). Catalysed by pyruvate kinase: pyk.
* Glyoxylate <=> Glycolate. Glycolate + NAD+ <=> Glyoxylate + NADH + H+ (R00717, EC 1.1.1.26, 1.1.1.29). Catalysed by glyoxylate reductase: CYG48_15865; glycerate dehydrogenase: CYG48_00445.
* 2-Oxoglutarate <=> Succinyl-CoA. 2-Oxoglutarate + CoA + NAD+ <=> Succinyl-CoA + CO2 + NADH + H+ (R08549, EC 1.2.1.105). Catalysed by 2-oxoglutarate dehydrogenase E1 component: sucA; dihydrolipoyl dehydrogenase: lpdA, CYG48_13590; 2-oxoglutarate dehydrogenase E2 component (dihydrolipoamide succinyltransferase): CYG48_13610.
* D-Glutamate <=> D-Glutamine. D-Glutamine + H2O <=> D-Glutamate + Ammonia (R01579, EC 3.5.1.2). Catalysed by glutaminase: CYG48_15590; phosphoribosylformylglycinamidine synthase subunit PurQ / glutaminase: CYG48_06770.
* Succinate semialdehyde <=> 2,4-Dihydroxyhept-2-enedioate. Succinate semialdehyde + Pyruvate <=> 2,4-Dihydroxyhept-2-enedioate (R01647, EC 4.1.2.52). Catalysed by 4-hydroxy-2-oxoheptanedioate aldolase: CYG48_03340, CYG48_18990, CYG48_19840.
* 2-Hydroxy-6-oxoocta-2,4,7-trienoate <=> 3-Vinylcatechol. 3-Vinylcatechol + Oxygen <=> 2-Hydroxy-6-oxoocta-2,4,7-trienoate (R05404, EC 1.13.11.2). Catalysed by catechol 2,3-dioxygenase: CYG48_02815.
* 2-Methylpropanoyl-CoA <=> 2-Methylprop-2-enoyl-CoA. 2-Methylpropanoyl-CoA + Acceptor <=> 2-Methylprop-2-enoyl-CoA + Reduced acceptor (R02661, EC 1.3.8.7). Catalysed by acyl-CoA dehydrogenase: CYG48_14440, CYG48_19015.
* 2-Methylprop-2-enoyl-CoA <=> (S)-3-Hydroxyisobutyryl-CoA. 2-Methylprop-2-enoyl-CoA + H2O <=> (S)-3-Hydroxyisobutyryl-CoA (R04224, EC 4.2.1.17). Catalysed by enoyl-CoA hydratase: CYG48_16570; 3-hydroxyacyl-CoA dehydrogenase / enoyl-CoA hydratase / 3-hydroxybutyryl-CoA epimerase: CYG48_00690.
* (S)-3-Hydroxyisobutyrate <=> (S)-Methylmalonate semialdehyde. (S)-3-Hydroxyisobutyrate + NAD+ <=> (S)-Methylmalonate semialdehyde + NADH + H+ (R05066, EC 1.1.1.31). Catalysed by 3-hydroxyisobutyrate dehydrogenase: CYG48_08250, mmsB (CYG48_11765).
* (S)-Methylmalonate semialdehyde <=> Propanoyl-CoA. (S)-Methylmalonate semialdehyde + CoA + NAD+ <=> Propanoyl-CoA + CO2 + NADH + H+ (R00935, EC 1.2.1.27). Catalysed by malonate-semialdehyde dehydrogenase (acetylating) / methylmalonate-semialdehyde dehydrogenase: mmsA.
* (S)-Methylmalonate semialdehyde <=> Methylmalonate. (S)-Methylmalonate semialdehyde + NAD+ + H2O <=> Methylmalonate + NADH + H+ (R03869, EC 1.2.1.3). Catalysed by aldehyde dehydrogenase (NAD+): CYG48_19160.
* (S)-Methylmalonate semialdehyde <=> L-3-Aminoisobutanoate. L-Alanine + (S)-Methylmalonate semialdehyde <=> Pyruvate + L-3-Aminoisobutanoate (R04187, EC 2.6.1.18). Catalysed by beta-alanine--pyruvate transaminase: CYG48_09585.
* 2-Methylpropanoyl-CoA <=> [Dihydrolipoyllysine-residue (2-methylpropanoyl)transferase] S-(2-methylpropanoyl)dihydrolipoyllysine. 2-Methylpropanoyl-CoA + Enzyme N6-(dihydrolipoyl)lysine <=> CoA + [Dihydrolipoyllysine-residue (2-methylpropanoyl)transferase] S-(2-methylpropanoyl)dihydrolipoyllysine (R02662, EC 2.3.1.168). Catalysed by 2-oxoisovalerate dehydrogenase E2 component (dihydrolipoyl transacylase): CYG48_10380.
* Phosphatidylcholine <=> Phosphatidate. Phosphatidylcholine + H2O <=> Phosphatidate + Choline (R01310, EC 3.1.4.4). Catalysed by phospholipase D1/2: CYG48_12035.
* D-Phenylalanine <=> Phenylpyruvate. D-Phenylalanine + 2-Oxoglutarate <=> Phenylpyruvate + D-Glutamate (R01582, EC 2.6.1.21). Catalysed by D-alanine transaminase: CYG48_07995, CYG48_16980.
* 2-Phenylacetamide <=> Phenylacetic acid. 2-Phenylacetamide + H2O <=> Phenylacetic acid + Ammonia (R02540, EC 3.5.1.4). Catalysed by amidase: CYG48_11720.
* 3-Fumarylpyruvate <=> Fumarate + Pyruvate. 3-Fumarylpyruvate + H2O <=> Fumarate + Pyruvate (R01085, EC 3.7.1.20). Catalysed by fumarylpyruvate hydrolase: CYG48_06705.
* L-Phenylalanine <=> 2-Phenylacetamide. L-Phenylalanine + Oxygen <=> 2-Phenylacetamide + CO2 (R00698, EC 1.11.1.21). Catalysed by catalase-peroxidase: katG (CYG48_21625).
* 4-Hydroxyphenylacetate <=> 3,4-Dihydroxyphenylacetate. 4-Hydroxyphenylacetate + Oxygen + NADH + H+ <=> 3,4-Dihydroxyphenylacetate + NAD+ + H2O (R02698, EC 1.14.14.9). Catalysed by 4-hydroxyphenylacetate 3-monooxygenase: CYG48_12340.
* Mandelonitrile <=> Prunasin. Prunasin + H2O <=> Mandelonitrile + D-Glucose (R02558, EC 3.2.1.21). Catalysed by beta-glucosidase: CYG48_11415.
* Prunasin <=> Amygdalin. Prunasin + D-Glucose <=> Amygdalin + H2O (R02985, EC 3.2.1.21). Catalysed by beta-glucosidase: CYG48_11415.
* Quercetin <=> Isoquercitrin. Isoquercitrin + H2O <=> Quercetin + beta-D-Glucose (R13065, EC 3.2.1.21). Catalysed by beta-glucosidase: CYG48_11415.
* 4-Hydroxy-3-methoxy-benzaldehyde <=> Vanillate. 4-Hydroxy-3-methoxy-benzaldehyde + NAD+ + H2O <=> Vanillate + NADH + H+ (R05699, EC 1.2.1.67). Catalysed by vanillin dehydrogenase: CYG48_17655, CYG48_17685.
* Ferulate <=> Feruloyl-CoA. Ferulate + CoA + ATP <=> Feruloyl-CoA + Products of ATP breakdown (R05744, EC 6.2.1.34). Catalysed by trans-feruloyl-CoA synthase: CYG48_15385.
* 4-Coumaryl alcohol <=> p-Hydroxyphenyl lignin (R04007, EC 1.11.1.21). Catalysed by catalase-peroxidase: katG.
* Coniferyl alcohol <=> Guaiacyl lignin (R02596, EC 1.11.1.21). Catalysed by catalase-peroxidase: katG.
* Sinapyl alcohol <=> Syringyl lignin (R03919, EC 1.11.1.21). Catalysed by catalase-peroxidase: katG.
* Itaconate <=> Itaconyl-CoA. ATP + Itaconate + CoA <=> ADP + Orthophosphate + Itaconyl-CoA (R02404, EC 6.2.1.5). Catalysed by succinyl-CoA synthetase alpha subunit: CYG48_13625; succinyl-CoA synthetase beta subunit: CYG48_13630.
* Glycerone phosphate <=> Methylglyoxal. Glycerone phosphate <=> Methylglyoxal + Orthophosphate (R01016, EC 4.2.3.3). Catalysed by methylglyoxal synthase: CYG48_15995.
* 2-Deoxy-5-keto-D-gluconic acid 6-phosphate <=> 2-Deoxy-5-keto-D-gluconic acid. 2-Deoxy-5-keto-D-gluconic acid + ATP <=> 2-Deoxy-5-keto-D-gluconic acid 6-phosphate + ADP (R05661, EC 2.7.1.92). Catalysed by 5-dehydro-2-deoxygluconokinase: iolC (CYG48_21690).
* D-Fructose 6-phosphate <=> D-Fructose 1,6-bisphosphate. Diphosphate + D-Fructose 6-phosphate <=> Orthophosphate + D-Fructose 1,6-bisphosphate (R00764, EC 2.7.1.90). Catalysed by diphosphate-dependent phosphofructokinase: CYG48_08480.
* D-Ribulose 5-phosphate <=> D-Ribulose. ATP + D-Ribulose <=> ADP + D-Ribulose 5-phosphate (R01526, EC 2.7.1.47). Catalysed by D-ribulokinase: CYG48_11650, CYG48_16755; D-ribulokinase: CYG48_14505.
* D-Ribulose <=> Ribitol. Ribitol + NAD+ <=> D-Ribulose + NADH + H+ (R01895, EC 1.1.1.56). Catalysed by ribitol 2-dehydrogenase: CYG48_16750.
* GTP <=> GMP. GTP + H2O <=> GMP + Diphosphate (R00426, EC 3.6.1.9). Catalysed by nucleoside triphosphate diphosphatase: CYG48_07980.
* GTP <=> Guanosine 3'-diphosphate 5'-triphosphate. ATP + GTP <=> AMP + Guanosine 3'-diphosphate 5'-triphosphate (R00429, EC 2.7.6.5). Catalysed by GTP diphosphokinase / guanosine-3',5'-bis(diphosphate) 3'-diphosphatase: CYG48_03405.
* Guanosine 3'-diphosphate 5'-triphosphate <=> Guanosine 3',5'-bis(diphosphate). Guanosine 3'-diphosphate 5'-triphosphate + H2O <=> Guanosine 3',5'-bis(diphosphate) + Orthophosphate (R03409, EC 3.6.1.11, 3.6.1.40). Catalysed by exopolyphosphatase / guanosine-5'-triphosphate,3'-diphosphate pyrophosphatase: CYG48_01525, ppx (CYG48_03970).
* Guanosine 3',5'-bis(diphosphate) <=> GDP. Guanosine 3',5'-bis(diphosphate) + H2O <=> GDP + Diphosphate (R00336, EC 3.1.7.2). Catalysed by GTP diphosphokinase / guanosine-3',5'-bis(diphosphate) 3'-diphosphatase: CYG48_03405.
* GDP <=> GTP. GTP + Pyruvate <=> GDP + Phosphoenolpyruvate (R00430, EC 2.7.1.40). Catalysed by pyruvate kinase: pyk.
* GTP <=> 3',5'-Cyclic GMP. GTP <=> 3',5'-Cyclic GMP + Diphosphate (R00434, EC 4.6.1.1). Catalysed by adenylate cyclase: CYG48_07195.
* Guanine <=> GMP. GMP + Diphosphate <=> Guanine + 5-Phospho-alpha-D-ribose 1-diphosphate (R01229, EC 2.4.2.22, 2.4.2.8). Catalysed by hypoxanthine phosphoribosyltransferase: hpt (CYG48_12985); xanthine phosphoribosyltransferase: CYG48_05480.
* Xanthine <=> Xanthosine 5'-phosphate. Xanthosine 5'-phosphate + Diphosphate <=> Xanthine + 5-Phospho-alpha-D-ribose 1-diphosphate (R02142, EC 2.4.2.22, 2.4.2.8). Catalysed by hypoxanthine phosphoribosyltransferase: hpt; xanthine phosphoribosyltransferase: CYG48_05480.
* Xanthosine 5'-phosphate <=> Xanthosine. Xanthosine 5'-phosphate + H2O <=> Xanthosine + Orthophosphate (R02719, EC 3.1.3.5). Catalysed by 5'/3'-nucleotidase: CYG48_06050; 5'-nucleotidase / UDP-sugar diphosphatase: CYG48_10960.
* Xanthosine <=> Xanthine. Xanthosine + Orthophosphate <=> Xanthine + alpha-D-Ribose 1-phosphate (R02297, EC 2.4.2.1). Catalysed by purine-nucleoside phosphorylase: CYG48_16150.
* dGTP <=> dGMP. dGTP + H2O <=> dGMP + Diphosphate (R01855, EC 3.6.1.-). Catalysed by XTP/dITP diphosphohydrolase: rdgB (CYG48_00020).
* dGTP <=> Deoxyguanosine. dGTP + H2O <=> Deoxyguanosine + Triphosphate (R01856, EC 3.1.5.1). Catalysed by dGTPase: CYG48_06000.
* Deoxyguanosine <=> dGMP. dGMP + H2O <=> Deoxyguanosine + Orthophosphate (R01968, EC 3.1.3.5, 3.1.3.89). Catalysed by 5'/3'-nucleotidase: CYG48_06050; 5'-nucleotidase: CYG48_03540; 5'-nucleotidase / UDP-sugar diphosphatase: CYG48_10960.
* Deoxyguanosine <=> Guanine. Deoxyguanosine + Orthophosphate <=> Guanine + 2-Deoxy-D-ribose 1-phosphate (R01969, EC 2.4.2.1). Catalysed by purine-nucleoside phosphorylase: CYG48_16150.
* Dihydrofolate <=> Folate. Dihydrofolate + NAD+ <=> Folate + NADH + H+ (R02235, EC 1.5.1.3). Catalysed by dihydrofolate reductase: CYG48_07485.
* Folate <=> Tetrahydrofolate. Tetrahydrofolate + 2 NAD+ <=> Folate + 2 NADH + 2 H+ (R00937, EC 1.5.1.3). Catalysed by dihydrofolate reductase: CYG48_07485.
* Tetrahydrofolate <=> 10-Formyltetrahydrofolate. 10-Formyltetrahydrofolate + H2O <=> Formate + Tetrahydrofolate (R00944, EC 3.5.1.10). Catalysed by formyltetrahydrofolate deformylase: purU (CYG48_14680).
* Folinic acid <=> 5,10-Methenyltetrahydrofolate. ATP + Folinic acid + H+ <=> ADP + Orthophosphate + 5,10-Methenyltetrahydrofolate (R02301, EC 6.3.3.2). Catalysed by 5-formyltetrahydrofolate cyclo-ligase: CYG48_10705.
* Tetrahydrofolate <=> 10-Formyltetrahydrofolate. L-Methionyl-tRNA + 10-Formyltetrahydrofolate <=> Tetrahydrofolate + N-Formylmethionyl-tRNA (R03940, EC 2.1.2.9). Catalysed by methionyl-tRNA formyltransferase: CYG48_00245.
* Tetrahydrofolate <=> 5,10-Methenyltetrahydrofolate. 5'-Phosphoribosylglycinamide + 5,10-Methenyltetrahydrofolate + H2O <=> 5'-Phosphoribosyl-N-formylglycinamide + Tetrahydrofolate (R04326, EC 2.1.2.2). Catalysed by phosphoribosylglycinamide formyltransferase 1: CYG48_03945.
* Folate <=> Tetrahydrofolate. Tetrahydrofolate + 2 NADP+ <=> Folate + 2 NADPH + 2 H+ (R00940, EC 1.5.1.3). Catalysed by dihydrofolate reductase: CYG48_07485.
* Dihydrofolate <=> Folate. Dihydrofolate + NADP+ <=> Folate + NADPH + H+ (R02236, EC 1.5.1.3). Catalysed by dihydrofolate reductase: CYG48_07485.
* L-Methionine <=> Methanethiol. O-Acetyl-L-homoserine + Methanethiol <=> L-Methionine + Acetate (R00651, EC 2.5.1.49). Catalysed by O-acetylhomoserine (thiol)-lyase: CYG48_04265.
* Thiosulfate <=> Sulfite. Thiosulfate + Cyanide ion <=> Sulfite + Thiocyanate (R01931, EC 2.8.1.1). Catalysed by thiosulfate/3-mercaptopyruvate sulfurtransferase: CYG48_05690.
* AMP <=> Adenine. AMP + H2O <=> Adenine + D-Ribose 5-phosphate (R00182, EC 3.2.2.4). Catalysed by AMP nucleosidase: amn (CYG48_03280).
* Adenosine <=> Adenine. Adenosine + Orthophosphate <=> Adenine + alpha-D-Ribose 1-phosphate (R01561, EC 2.4.2.1). Catalysed by purine-nucleoside phosphorylase: CYG48_16150; purine-nucleoside/S-methyl-5'-thioadenosine phosphorylase / adenosine deaminase: CYG48_09245.
* AMP <=> Adenine. AMP + Diphosphate <=> Adenine + 5-Phospho-alpha-D-ribose 1-diphosphate (R00190, EC 2.4.2.7). Catalysed by adenine phosphoribosyltransferase: CYG48_09320.
* ATP <=> AMP. ATP + H2O <=> AMP + Diphosphate (R00087, EC 3.6.1.9). Catalysed by nucleoside triphosphate diphosphatase: CYG48_07980.
* ATP <=> 3',5'-Cyclic AMP. ATP <=> 3',5'-Cyclic AMP + Diphosphate (R00089, EC 4.6.1.1). Catalysed by adenylate cyclase: CYG48_07195.
* dATP <=> dADP. dATP + Pyruvate <=> dADP + Phosphoenolpyruvate (R01138, EC 2.7.1.40). Catalysed by pyruvate kinase: pyk.
* dADP <=> dAMP. ATP + dAMP <=> ADP + dADP (R01547, EC 2.7.4.3). Catalysed by adenylate kinase: CYG48_05380.
* dAMP <=> Deoxyadenosine. dAMP + H2O <=> Deoxyadenosine + Orthophosphate (R02088, EC 3.1.3.5, 3.1.3.89). Catalysed by 5'/3'-nucleotidase: CYG48_06050; 5'-nucleotidase: CYG48_03540; 5'-nucleotidase / UDP-sugar diphosphatase: CYG48_10960.
* Deoxyadenosine <=> Deoxyinosine. Deoxyadenosine + H2O <=> Deoxyinosine + Ammonia (R02556, EC 3.5.4.4). Catalysed by adenosine deaminase: CYG48_16125.
* Deoxyadenosine <=> Adenine. Deoxyadenosine + Orthophosphate <=> Adenine + 2-Deoxy-D-ribose 1-phosphate (R02557, EC 2.4.2.1). Catalysed by purine-nucleoside phosphorylase: CYG48_16150.
* Methanesulfonic acid <=> Sulfite. Methanesulfonic acid + Reduced FMN + Oxygen <=> FMN + Sulfite + H2O + Formaldehyde (R10206, EC 1.14.14.34, 1.14.14.5). Catalysed by FMN reductase: msuE (CYG48_17530); alkanesulfonate monooxygenase: ssuD (CYG48_22050), CYG48_22070.
* Cob(I)yrinate a,c diamide <=> Adenosyl cobyrinate a,c diamide. Cob(I)yrinate a,c diamide + ATP <=> Adenosyl cobyrinate a,c diamide + Triphosphate (R05220, EC 2.5.1.17). Catalysed by cob(I)alamin adenosyltransferase: CYG48_12930; cob(I)alamin adenosyltransferase: cobO.
* 1-(5'-Phosphoribosyl)-5-amino-4-imidazolecarboxamide <=> 5-Amino-4-imidazolecarboxyamide. 1-(5'-Phosphoribosyl)-5-amino-4-imidazolecarboxamide + Diphosphate <=> 5-Amino-4-imidazolecarboxyamide + 5-Phospho-alpha-D-ribose 1-diphosphate (R04378, EC 2.4.2.7). Catalysed by adenine phosphoribosyltransferase: CYG48_09320.
* Hypoxanthine <=> Adenine. Adenine + H2O <=> Hypoxanthine + Ammonia (R01244, EC 3.5.4.2). Catalysed by adenine deaminase: ade (CYG48_09615).
* Hypoxanthine <=> Deoxyinosine. Deoxyinosine + Orthophosphate <=> Hypoxanthine + 2-Deoxy-D-ribose 1-phosphate (R02748, EC 2.4.2.1). Catalysed by purine-nucleoside phosphorylase: CYG48_16150.
* IMP <=> Hypoxanthine. IMP + Diphosphate <=> Hypoxanthine + 5-Phospho-alpha-D-ribose 1-diphosphate (R01132, EC 2.4.2.8). Catalysed by hypoxanthine phosphoribosyltransferase: hpt.
* Dimethylallyl diphosphate <=> tRNA containing 6-isopentenyladenosine. Dimethylallyl diphosphate + tRNA adenine <=> Diphosphate + tRNA containing 6-isopentenyladenosine (R01122, EC 2.5.1.75). Catalysed by tRNA dimethylallyltransferase: CYG48_07455.
* 3-Methyl-2-oxobutanoic acid <=> [Dihydrolipoyllysine-residue (2-methylpropanoyl)transferase] S-(2-methylpropanoyl)dihydrolipoyllysine. 3-Methyl-2-oxobutanoic acid + Enzyme N6-(lipoyl)lysine <=> [Dihydrolipoyllysine-residue (2-methylpropanoyl)transferase] S-(2-methylpropanoyl)dihydrolipoyllysine + CO2 (R01701, EC 1.2.4.4). Catalysed by 2-oxoisovalerate dehydrogenase E1 component subunit alpha: CYG48_10390; 2-oxoisovalerate dehydrogenase E1 component subunit beta: CYG48_10385.
* 2-Oxobutanoate <=> 2-(alpha-Hydroxypropyl)thiamine diphosphate. 2-Oxobutanoate + Thiamin diphosphate <=> 2-(alpha-Hydroxypropyl)thiamine diphosphate + CO2 (R10996, EC 1.2.4.4). Catalysed by 2-oxoisovalerate dehydrogenase E1 component subunit alpha: CYG48_10390; 2-oxoisovalerate dehydrogenase E1 component subunit beta: CYG48_10385.
* 2-(alpha-Hydroxypropyl)thiamine diphosphate <=> Enzyme N6-(S-propyldihydrolipoyl)lysine. 2-(alpha-Hydroxypropyl)thiamine diphosphate + Enzyme N6-(lipoyl)lysine <=> Enzyme N6-(S-propyldihydrolipoyl)lysine + Thiamin diphosphate (R10997, EC 1.2.4.4). Catalysed by 2-oxoisovalerate dehydrogenase E1 component subunit alpha: CYG48_10390; 2-oxoisovalerate dehydrogenase E1 component subunit beta: CYG48_10385.
* (S)-3-Methyl-2-oxopentanoic acid <=> [Dihydrolipoyllysine-residue (2-methylpropanoyl)transferase] S-(2-methylbutanoyl)dihydrolipoyllysine. (S)-3-Methyl-2-oxopentanoic acid + Enzyme N6-(lipoyl)lysine <=> [Dihydrolipoyllysine-residue (2-methylpropanoyl)transferase] S-(2-methylbutanoyl)dihydrolipoyllysine + CO2 (R04225, EC 1.2.4.4). Catalysed by 2-oxoisovalerate dehydrogenase E1 component subunit alpha: CYG48_10390; 2-oxoisovalerate dehydrogenase E1 component subunit beta: CYG48_10385.
* (S)-2-Methylbutanoyl-CoA <=> [Dihydrolipoyllysine-residue (2-methylpropanoyl)transferase] S-(2-methylbutanoyl)dihydrolipoyllysine. (S)-2-Methylbutanoyl-CoA + Enzyme N6-(dihydrolipoyl)lysine <=> CoA + [Dihydrolipoyllysine-residue (2-methylpropanoyl)transferase] S-(2-methylbutanoyl)dihydrolipoyllysine (R03174, EC 2.3.1.168). Catalysed by 2-oxoisovalerate dehydrogenase E2 component (dihydrolipoyl transacylase): CYG48_10380.
* alpha-D-Glucose <=> D-Fructose (R00878, EC 5.3.1.5). Catalysed by xylose isomerase: xylA (CYG48_11450).
* D-Fructose <=> D-Fructose 6-phosphate. ATP + D-Fructose <=> ADP + D-Fructose 6-phosphate (R00760, EC 2.7.1.4). Catalysed by fructokinase: CYG48_00400.
* D-Fructose 1-phosphate <=> Glycerone phosphate. D-Fructose 1-phosphate <=> Glycerone phosphate + D-Glyceraldehyde (R02568, EC 4.1.2.13). Catalysed by fructose-bisphosphate aldolase, class I: CYG48_10770.
* D-Mannose <=> D-Mannose 6-phosphate. Protein N(pi)-phospho-L-histidine + D-Mannose <=> Protein histidine + D-Mannose 6-phosphate (R02630, EC 2.7.1.191). Catalysed by mannose PTS system EIIA component: CYG48_15175.
* alpha-D-Glucose <=> beta-D-Glucose (R01602, EC 5.1.3.3). Catalysed by aldose 1-epimerase: CYG48_14065.
* beta-D-Glucose <=> beta-D-Glucose 6-phosphate. ATP + beta-D-Glucose <=> ADP + beta-D-Glucose 6-phosphate (R01600, EC 2.7.1.2). Catalysed by glucokinase: CYG48_15990.
* alpha-D-Glucose <=> Dextrin. Dextrin + H2O <=> D-Glucose + Dextrin (R01791, EC 3.2.1.10). Catalysed by oligo-1,6-glucosidase: CYG48_20355.
* CTP <=> CMP. CTP + H2O <=> CMP + Diphosphate (R00515, EC 3.6.1.9, 3.6.1.-). Catalysed by nucleoside triphosphate diphosphatase: CYG48_07980; nucleoside triphosphate pyrophosphatase: CYG48_00885, CYG48_15030.
* CMP <=> Cytidine. CMP + H2O <=> Cytidine + Orthophosphate (R00511, EC 3.1.3.5). Catalysed by 5'/3'-nucleotidase: CYG48_06050; 5'-nucleotidase / UDP-sugar diphosphatase: CYG48_10960.
* Cytidine <=> Uridine. Cytidine + H2O <=> Uridine + Ammonia (R01878, EC 3.5.4.5). Catalysed by cytidine deaminase: CYG48_16155.
* Uracil <=> Pseudouridine 5'-phosphate. Uracil + D-Ribose 5-phosphate <=> Pseudouridine 5'-phosphate + H2O (R01055, EC 4.2.1.70). Catalysed by pseudouridylate synthase: CYG48_19555.
* CDP <=> CMP. ATP + CMP <=> ADP + CDP (R00512, EC 2.7.4.25). Catalysed by CMP/dCMP kinase: CYG48_15700.
* dCTP <=> dUTP. dCTP + H2O <=> dUTP + Ammonia (R02325, EC 3.5.4.13). Catalysed by dCTP deaminase: CYG48_00570.
* dUDP <=> dUMP. ATP + dUMP <=> ADP + dUDP (R02098, EC 2.7.4.9). Catalysed by dTMP kinase: CYG48_07170.
* L-Lysine <=> (3S)-3,6-Diaminohexanoate (R00461, EC 5.4.3.2). Catalysed by lysine 2,3-aminomutase: CYG48_14670.
* D-Lysine <=> 6-Amino-2-oxohexanoate. D-Lysine + 2-Oxo acid <=> 6-Amino-2-oxohexanoate + D-Amino acid (R02851, EC 2.6.1.21). Catalysed by D-alanine transaminase: CYG48_07995, CYG48_16980.
* L-Serine <=> Dehydroalanine. L-Serine <=> Dehydroalanine + H2O (R00590, EC 4.3.1.17). Catalysed by L-serine dehydratase: CYG48_07800.
* L-Serine <=> 5,10-Methylenetetrahydromethanopterin. L-Serine + 5,6,7,8-Tetrahydromethanopterin <=> 5,10-Methylenetetrahydromethanopterin + Glycine + H2O (R09099, EC 2.1.2.1). Catalysed by glycine hydroxymethyltransferase: glyA.
* N-Acetyl-D-glucosamine <=> N-Acetyl-alpha-D-glucosamine 1-phosphate. N-Acetyl-D-glucosamine + ATP <=> N-Acetyl-alpha-D-glucosamine 1-phosphate + ADP (R08968, EC 2.7.1.162, 2.7.1.-). Catalysed by N-acetylmuramate 1-kinase: CYG48_15155.
* Chitobiose <=> N-Acetyl-D-glucosamine. Chitobiose + H2O <=> 2 N-Acetyl-D-glucosamine (R00022, EC 3.2.1.52). Catalysed by beta-N-acetylhexosaminidase: CYG48_06015.
* Uroporphyrinogen I <=> Coproporphyrinogen I. Uroporphyrinogen I <=> Coproporphyrinogen I + 4 CO2 (R04972, EC 4.1.1.37). Catalysed by uroporphyrinogen decarboxylase: CYG48_15020.
* Heme <=> Heme O. Heme + H2O + trans,trans-Farnesyl diphosphate <=> Heme O + Diphosphate (R07411, EC 2.5.1.141). Catalysed by heme o synthase: CYG48_02170.
* Heme O <=> Heme A. Heme O + H2O + 2 Acceptor <=> Heme A + 2 Reduced acceptor (R07412, EC 1.17.99.9). Catalysed by heme a synthase: CYG48_04225.
* Hydroxyproline <=> L-1-Pyrroline-3-hydroxy-5-carboxylate. Hydroxyproline + NAD+ <=> L-1-Pyrroline-3-hydroxy-5-carboxylate + NADH + H+ (R03291, EC 1.5.1.2). Catalysed by pyrroline-5-carboxylate reductase: CYG48_09220.
* Hydroxyproline <=> L-1-Pyrroline-3-hydroxy-5-carboxylate. Hydroxyproline + NADP+ <=> L-1-Pyrroline-3-hydroxy-5-carboxylate + NADPH + H+ (R03293, EC 1.5.1.2). Catalysed by pyrroline-5-carboxylate reductase: CYG48_09220.
* alpha-D-Ribose 1-phosphate <=> D-Ribose 5-phosphate (R01057, EC 5.4.2.2, 5.4.2.7). Catalysed by phosphoglucomutase: CYG48_11145; phosphopentomutase: CYG48_16120.
* UMP <=> UTP. UTP + H2O <=> UMP + Diphosphate (R00662, EC 3.6.1.9, 3.6.1.-). Catalysed by nucleoside triphosphate diphosphatase: CYG48_07980; nucleoside triphosphate pyrophosphatase: CYG48_00885, CYG48_15030.
* UMP <=> Uridine. UMP + H2O <=> Uridine + Orthophosphate (R00963, EC 3.1.3.5). Catalysed by 5'/3'-nucleotidase: CYG48_06050; 5'-nucleotidase / UDP-sugar diphosphatase: CYG48_10960.
* UMP <=> Uracil. UMP + Diphosphate <=> Uracil + 5-Phospho-alpha-D-ribose 1-diphosphate (R00966, EC 2.4.2.9). Catalysed by uracil phosphoribosyltransferase: CYG48_16130.
* Thiamin diphosphate <=> Thiamin triphosphate. Thiamin diphosphate + ADP <=> Thiamin triphosphate + AMP (R11319, EC 2.7.4.3). Catalysed by adenylate kinase: CYG48_05380.
* Inositol 1-phosphate <=> myo-Inositol. Inositol 1-phosphate + H2O <=> myo-Inositol + Orthophosphate (R01185, EC 3.1.3.25). Catalysed by myo-inositol-1(or 4)-monophosphatase: CYG48_01720, CYG48_10830, CYG48_21725.
* myo-Inositol <=> 2,4,6/3,5-Pentahydroxycyclohexanone. myo-Inositol + NAD+ <=> 2,4,6/3,5-Pentahydroxycyclohexanone + NADH + H+ (R01183, EC 1.1.1.18). Catalysed by myo-inositol 2-dehydrogenase / D-chiro-inositol 1-dehydrogenase: iolG (CYG48_21700).
